Biotin metabolism in Pseudomonas sp. ATCC 13867
Subsystem of KBase model GCF_000349845.1, a genome-scale metabolic model of Pseudomonas sp. ATCC 13867. It holds 3 reactions and 3 genes.
The model file names no subsystems; reactions are grouped by the subsystem or pathway that their identifiers have in BiGG, VMH, KEGG or MetaCyc, so a group may be only a fragment of its pathway.

reaction | equation | compartment | EC | gene rule | PMID
rxn02297_c0: 6-Carboxyhexanoyl-CoA:L-alanine C-carboxyhexanoyltransferase (decarboxylating) | L-Alanine + H+ + Pimeloyl-CoA -> CoA + CO2 + 8-Amino-7-oxononanoate | cytosol | 2.3.1.47 | H681_RS02305 | -
rxn02312_c0: S-Adenosyl-L-methionine:8-amino-7-oxononanoate aminotransferase | S-Adenosyl-L-methionine + 8-Amino-7-oxononanoate <-> 7-8-Diaminononanoate + S-Adenosyl-4-methylthio-2-oxobutanoate | cytosol | 2.6.1.62 | H681_RS01900 | -
rxn02277_c0: 7,8-Diaminononanoate:carbon-dioxide cyclo-ligase | ATP + CO2 + 7-8-Diaminononanoate -> ADP + Phosphate + 3 H+ + Dethiobiotin | cytosol | 6.3.3.3 | H681_RS02320 | -

Genes: H681_RS01900, H681_RS02320, H681_RS02305